Fatty acid synthesis in Bacillus subtilis subsp. subtilis str. 168
Subsystem of NaH1_transposed_filled_constrained (YahyaFarooqi/AntiGEM), a genome-scale metabolic model of Bacillus subtilis subsp. subtilis str. 168. It holds 7 reactions and 9 genes.
The model file names no subsystems; reactions are grouped by the subsystem or pathway that their identifiers have in BiGG, VMH, KEGG or MetaCyc, so a group may be only a fragment of its pathway.

- 14 H+ + Isobutyryl-CoA + 5 Malonyl CoA + 10 NADPH => 5 CO2 + 6 CoA + Fatty acid (Iso-C14:0) + 4 H2O + 10 NADP+ in the cytosol. B-ketoacyl synthetase (Iso-C14:0) (EC 2.3.1.41), encoded by (fabD [BSU15900] and fabF [BSU11340] and fabG [BSU15910] and fabHA [BSU11330] and fabI [BSU11720] and ycsD [BSU04030]) or (fabD [BSU15900] and fabF [BSU11340] and fabG [BSU15910] and fabHB [BSU10170] and fabL [BSU08650] and fabZ [BSU36370]).
- Acetyl-CoA + 23 H+ + 8 Malonyl CoA + 16 NADPH => 8 CO2 + 9 CoA + 7 H2O + 16 NADP+ + Octadecanoate (n-C18:0) in the cytosol. B-ketoacyl synthetase (octadecanoate) (EC 2.3.1.41), encoded by (fabD [BSU15900] and fabF [BSU11340] and fabG [BSU15910] and fabHA [BSU11330] and fabI [BSU11720] and ycsD [BSU04030]) or (fabD [BSU15900] and fabF [BSU11340] and fabG [BSU15910] and fabHB [BSU10170] and fabL [BSU08650] and fabZ [BSU36370]).
- 14 H+ + Isovaleryl-CoA + 5 Malonyl CoA + 10 NADPH => 5 CO2 + 6 CoA + Fatty acid (Iso-C15:0) + 4 H2O + 10 NADP+ in the cytosol. B-ketoacyl synthetase (Iso-C15:0) (EC 2.3.1.41), encoded by (fabD [BSU15900] and fabF [BSU11340] and fabG [BSU15910] and fabHB [BSU10170] and fabL [BSU08650] and fabZ [BSU36370]) or (fabD [BSU15900] and fabF [BSU11340] and fabG [BSU15910] and fabHA [BSU11330] and fabI [BSU11720] and ycsD [BSU04030]).
- 2-Methylbutanoyl-CoA + 14 H+ + 5 Malonyl CoA + 10 NADPH => 5 CO2 + 6 CoA + Fatty acid (Anteiso-C15:0) + 4 H2O + 10 NADP+ in the cytosol. B-ketoacyl synthetase (Anteiso-C15:0) (EC 2.3.1.41), encoded by (fabD [BSU15900] and fabF [BSU11340] and fabG [BSU15910] and fabHA [BSU11330] and fabI [BSU11720] and ycsD [BSU04030]) or (fabD [BSU15900] and fabF [BSU11340] and fabG [BSU15910] and fabHB [BSU10170] and fabL [BSU08650] and fabZ [BSU36370]).
- 17 H+ + Isobutyryl-CoA + 6 Malonyl CoA + 12 NADPH => 6 CO2 + 7 CoA + Fatty acid (iso-C16:0) + 5 H2O + 12 NADP+ in the cytosol. B-ketoacyl synthetase (Iso-C16:0) (EC 2.3.1.41), encoded by (fabD [BSU15900] and fabF [BSU11340] and fabG [BSU15910] and fabHA [BSU11330] and fabI [BSU11720] and ycsD [BSU04030]) or (fabD [BSU15900] and fabF [BSU11340] and fabG [BSU15910] and fabHB [BSU10170] and fabL [BSU08650] and fabZ [BSU36370]).
- 17 H+ + Isovaleryl-CoA + 6 Malonyl CoA + 12 NADPH => 6 CO2 + 7 CoA + Fatty acid (Iso-C17:0) + 5 H2O + 12 NADP+ in the cytosol. B-ketoacyl synthetase (Iso-C17:0) (EC 2.3.1.41), encoded by (fabD [BSU15900] and fabF [BSU11340] and fabG [BSU15910] and fabHA [BSU11330] and fabI [BSU11720] and ycsD [BSU04030]) or (fabD [BSU15900] and fabF [BSU11340] and fabG [BSU15910] and fabHB [BSU10170] and fabL [BSU08650] and fabZ [BSU36370]).
- 2-Methylbutanoyl-CoA + 17 H+ + 6 Malonyl CoA + 12 NADPH => 6 CO2 + 7 CoA + Fatty acid (Anteiso-C17:0) + 5 H2O + 12 NADP+ in the cytosol. B-ketoacyl synthetase (Anteiso-C17:0) (EC 2.3.1.41), encoded by (fabD [BSU15900] and fabF [BSU11340] and fabG [BSU15910] and fabI [BSU11720] and ycsD [BSU04030]) or (fabD [BSU15900] and fabF [BSU11340] and fabG [BSU15910] and fabHB [BSU10170] and fabL [BSU08650] and fabZ [BSU36370]).